D-Glutamine and D-glutamate metabolism in Lacticaseibacillus paracasei subsp. paracasei 8700:2
Subsystem of Lactobacillus paracasei subsp. paracasei 8700:2 (Tjmoutinho/Lactobacillus), a genome-scale metabolic model of Lacticaseibacillus paracasei subsp. paracasei 8700:2. It holds 3 reactions and 3 genes.
The model file names no subsystems; reactions are grouped by the subsystem or pathway that their identifiers have in BiGG, VMH, KEGG or MetaCyc, so a group may be only a fragment of its pathway.

1. glutamate racemase, EC 5.1.1.3
   L-Glutamate <=> D-Glutamate  (cytosol)
   Genes: 537973_._8_._peg_._2727 or 537973_._8_._peg_._1237

2. UDP-N-acetylmuramoyl-L-alanine:D-glutamate ligase(ADP-forming), EC 6.3.2.9
   ATP + D-Glutamate + UDP-N-acetylmuramoyl-L-alanine => ADP + Phosphate + H+ + UDP-N-acetylmuramoyl-L-alanyl-D-glutamate  (cytosol)
   Genes: 537973_._8_._peg_._233

3. UDP-N-acetylmuramate:L-alanine ligase (ADP-forming), EC 6.3.2.8
   ATP + L-Alanine + UDP-MurNAc => ADP + Phosphate + H+ + UDP-N-acetylmuramoyl-L-alanine  (cytosol)